AGORA 1.03 Rhodococcus equi NBRC 101255 = C 701: Glyoxylate and dicarboxylate metabolism
Organism: Rhodococcus equi NBRC 101255 = C 701
11 reactions and 26 genes.

1. Formate Dehydrogenase, EC 1.2.1.2
   Formate + NAD+ -> CO2 + NADH  (cytosol)
   Genes: (g.208134.CDS.3078 or g.208134.CDS.4083) or (g.208134.CDS.1627 or g.208134.CDS.1722 or g.208134.CDS.1889) or (g.208134.CDS.1492 or g.208134.CDS.1521) or g.208134.CDS.3232

2. Glycoaldehyde:CO2 ligase
   CO2 + glycolaldehyde -> H+ + 3-hydroxypyruvate  (cytosol)
   Genes: g.208134.CDS.1912 or g.208134.CDS.3772 or g.208134.CDS.1679

3. glu-L[c]:ferredoxin oxidoreductase (transaminating)
   Oxidized ferredoxin + 2 L-glutamate(1-) <-> 2-Oxoglutarate + Reduced ferredoxin + L-glutamine  (cytosol)
   Genes: g.208134.CDS.1479

4. Glyoxylate synthase, reversible
   CoA + H+ + (S)-malate(2-) <-> Acetyl-CoA + glyoxylate + H2O  (cytosol)
   Genes: g.208134.CDS.2718

5. Glyoxylate Oxidase
   glyoxylate + H2O + NAD+ -> 2 H+ + NADH + oxalate(2-)  (cytosol)
   Genes: g.208134.CDS.961 or g.208134.CDS.1501 or g.208134.CDS.4406 or g.208134.CDS.3468 or g.208134.CDS.2763 or g.208134.CDS.806 or g.208134.CDS.3225 or g.208134.CDS.3374 or g.208134.CDS.883

6. Phosphoglycolate Phosphatase, EC 3.1.3.18
   2-phosphonatoglycolate(3-) + H2O -> glycolate + phosphate  (cytosol)
   Genes: g.208134.CDS.2645

7. Glycolate oxidase, EC 1.1.3.15
   glycolate + O2 -> glyoxylate + Hydrogen peroxide  (cytosol)
   Genes: unknown gene and (g.208134.CDS.4704 or g.208134.CDS.595)

8. Glycolate oxidase
   glycolate + Ubiquinone-8 -> glyoxylate + Ubiquinol-8  (cytosol)
   Genes: unknown genes and (g.208134.CDS.595 or g.208134.CDS.4704)

9. Glycolate oxidase
   glycolate + Menaquinone 8 -> glyoxylate + Menaquinol 8  (cytosol)
   Genes: unknown genes and (g.208134.CDS.4704 or g.208134.CDS.595)

10. Glycolate oxidase
   2-Demethylmenaquinone 8 + glycolate -> 2-Demethylmenaquinol 8 + glyoxylate  (cytosol)
   Genes: (g.208134.CDS.4704 or g.208134.CDS.595) and unknown genes

11. (R,R)-tartrate carboxy-lyase (D-glycerate-forming)
   H+ + L-tartrate <-> CO2 + D-glycerate  (cytosol)
   Genes: g.208134.CDS.366

Genes: g.208134.CDS.3078, g.208134.CDS.4083, g.208134.CDS.1627, g.208134.CDS.1722, g.208134.CDS.1889, g.208134.CDS.1492, g.208134.CDS.1521, g.208134.CDS.3232, g.208134.CDS.1912, g.208134.CDS.3772, g.208134.CDS.1679, g.208134.CDS.1479, g.208134.CDS.961, g.208134.CDS.1501, g.208134.CDS.4406, g.208134.CDS.3468, g.208134.CDS.2763, g.208134.CDS.806, g.208134.CDS.3225, g.208134.CDS.3374, g.208134.CDS.883, g.208134.CDS.2718, g.208134.CDS.4704, g.208134.CDS.595, g.208134.CDS.2645, g.208134.CDS.366